One subsystem of AGORA2 Salmonella enterica subsp enterica serovar Agona str 39 O 03, a genome-scale metabolic model of Salmonella enterica subsp enterica serovar Agona str 39 O 03, version 2.01: 4 reactions and 9 genes.

reaction | equation | compartment | EC | gene rule | PMID
geranyl-diphosphate diphosphate-lyase [(3R)-linalool-forming] | Geranyl diphosphate + H2O ⇌ (3R)-Linalool + Diphosphate | cytosol | - | SA39_RS16980 or WP_000424187.1 | -
geranial:NAD+ oxidoreductase | H2O + NAD+ + trans-Citral ⇌ Geranic acid + 2 H+ + NADH | cytosol | - | SA39_RS22315 or WP_000799940.1 or WP_001289141.1 | -
3-hydroxy-5-methylhex-4-enoyl-CoA:NAD+ oxidoreductase | 3-Hydroxy-5-methylhex-4-enoyl-CoA + NAD+ ⇌ 5-Methyl-3-oxo-4-hexenoyl-CoA + H+ + NADH | cytosol | - | SA39_RS13920 or SA39_RS18885 | -
3-hydroxy-3-(4-methylpent-3-en-1-yl)glutaryl-CoA acetate-lyase | 3-Hydroxy-3-(4-methylpent-3-en-1-yl)glutaryl-CoA ⇌ 7-Methyl-3-oxo-6-octenoyl-CoA + Acetate | cytosol | - | SA39_RS08985 or WP_001029668.1 | -

Subsystem: Geraniol degradation